One subsystem of SRR22360817_bin.27 (ParkinsonLab/Chicken_microbiome), a genome-scale metabolic model of an organism or community that the file does not name: 4 reactions and 1 gene.

- NAD + Lithocholate ⇌ H+ + NADH + 3-Oxo-5beta-cholanate in the cytosol. 3alpha-Hydroxy-5beta-cholanate:NAD+ oxidoreductase (EC 1.1.1.52), encoded by k141_31377_90_1667.
- NAD + Cholate ⇌ H+ + NADH + (5beta,7alpha,12alpha)-7,12-dihydroxy-3-oxocholan-24-oate in the cytosol. 3,7,12-trioxo-5beta-cholanate dehydrogenase (EC 1.1.1.52), encoded by k141_31377_90_1667.
- NAD + Deoxycholate ⇌ H+ + NADH + (5beta,12alpha)-12-hydroxy-3-oxocholan-24-oate in the cytosol. 3alpha-hydroxycholanate dehydrogenase (NAD+) utilizing DCA (EC 1.1.1.52), encoded by k141_31377_90_1667.
- NAD [cytosol] + Cholate [extracellular space] ⇌ H+ [cytosol] + NADH [cytosol] + (5beta,7alpha,12alpha)-7,12-dihydroxy-3-oxocholan-24-oate [extracellular space]. 3-alpha hydroxysteroid dehydrogenase, NAD+ dependent (EC 1.1.1.52), encoded by k141_31377_90_1667.

Subsystem: bile acid 7alpha-dehydroxylation